aliphatic glucosinolate biosynthesis, side chain elongation cycle in an organism or community that the file does not name
Subsystem of AOryzifermentans (Anna-cell/mimeco), a genome-scale metabolic model of an organism or community that the file does not name. It holds 3 reactions and 1 gene.

1. (2R,3S)-3-methylmalate:NAD+ oxidoreductase, EC 1.1.1.85
   NAD + D-erythro-3-Methylmalate -> CO2 + NADH + 2-Oxobutyrate  (cytosol)
   Genes: WP_006116499.1

2. 3-Isopropylmalate:NAD+ oxidoreductase, EC 1.1.1.85
   NAD + 3-Isopropylmalate <-> H+ + NADH + 2-isopropyl-3-oxosuccinate  (cytosol)
   Genes: WP_006116499.1

3. 3-isopropylmalate dehydrogenase, EC 1.1.1.85
   NAD + 3-Isopropylmalate -> CO2 + NADH + 4MOP  (cytosol)
   Genes: WP_006116499.1